KBase model GCF_001412595.1: Pantothenate and CoA biosynthesis
Organism: Massilia sp. WG5
11 reactions and 9 genes.
The model file names no subsystems; reactions are grouped by the subsystem or pathway that their identifiers have in BiGG, VMH, KEGG or MetaCyc, so a group may be only a fragment of its pathway.

- CoA + apo-ACP <-> Adenosine 3-5-bisphosphate + ACP in the cytosol. CoA:apo-[acyl-carrier-protein] pantetheinephosphotransferase (EC 2.7.8.-, 2.7.8.7), encoded by AM586_RS18890.
- ATP + PAN <-> ADP + H+ + 4-phosphopantothenate in the cytosol. ATP:pantothenate 4'-phosphotransferase (EC 2.7.1.33), encoded by AM586_RS04840.
- CTP + L-Cysteine + 4-phosphopantothenate -> PPi + CMP + 2 H+ + (R)-4'-Phosphopantothenoyl-L-cysteine in the cytosol. (R)-4'-Phosphopantothenate:L-cysteine ligase (EC 6.3.2.5), encoded by AM586_RS22680.
- H+ + (R)-4'-Phosphopantothenoyl-L-cysteine -> CO2 + Phosphopantetheine in the cytosol. N-[(R)-4'-Phosphopantothenoyl]-L-cysteine carboxy-lyase (EC 4.1.1.36), encoded by AM586_RS22680.
- ATP + Phosphopantetheine <-> PPi + Dephospho-CoA in the cytosol. ATP:pantetheine-4'-phosphate adenylyltransferase (EC 2.7.7.3), encoded by AM586_RS01110.
- ATP + Dephospho-CoA -> ADP + CoA + H+ in the cytosol. ATP:dephospho-CoA 3'-phosphotransferase (EC 2.7.1.24), encoded by AM586_RS05895.
- ATP + L-Cysteine + 4-phosphopantothenate -> PPi + AMP + 2 H+ + (R)-4'-Phosphopantothenoyl-L-cysteine in the cytosol. (R)-4'-Phosphopantothenate:L-cysteine ligase (EC 6.3.2.5, 6.3.2.51), encoded by AM586_RS22680.
- NADP + Pantoate <-> NADPH + H+ + 2-Dehydropantoate in the cytosol. (R)-Pantoate:NADP+ 2-oxidoreductase (EC 1.1.1.169), encoded by AM586_RS20125.
- H2O + 3-Methyl-2-oxobutanoate + 5-10-Methylenetetrahydrofolate <-> Tetrahydrofolate + 2-Dehydropantoate in the cytosol. 5,10-Methylenetetrahydrofolate:3-methyl-2-oxobutanoate hydroxymethyltransferase (EC 2.1.2.11), encoded by AM586_RS25580.
- NADPH + H+ + ALCTT <-> NADP + 2,3-Dihydroxy-isovalerate in the cytosol. 2,3-Dihydroxy-3-methylbutanoate:NADP+ oxidoreductase (isomerizing) (EC 1.1.1.86), encoded by AM586_RS20125.
- 2,3-Dihydroxy-isovalerate -> H2O + 3-Methyl-2-oxobutanoate in the cytosol. 2,3-Dihydroxy-3-methylbutanoate hydro-lyase (EC 4.2.1.9), encoded by AM586_RS16845 and AM586_RS22960.